KBase model GCF_000757785.1: genome-scale metabolic model of Pluralibacter gergoviae

The model has 1565 reactions, 1320 metabolites and 1237 genes. Metabolites by compartment: cytosol 1172, extracellular space 148.
The model file names no subsystems; reactions are grouped by the subsystem or pathway that their identifiers have in BiGG, VMH, KEGG or MetaCyc, so a group may be only a fragment of its pathway.

Subsystems (reactions, genes):
- Reactions with no subsystem: 232, 207
- Exchange and demand reactions: 151, 0
- Glycerophospholipid metabolism: 112, 21
- Transport: 86, 118
- Purine metabolism: 69, 58
- Transport, Inner Membrane: 69, 139
- Pyrimidine metabolism: 61, 44
- Porphyrin and chlorophyll metabolism: 36, 28
- Arginine and proline metabolism: 32, 35
- Fatty acid biosynthesis: 29, 21
- Glycine, serine and threonine metabolism: 26, 35
- Glycolysis / Gluconeogenesis: 24, 49
- Cysteine and methionine metabolism: 22, 23
- Phenylalanine, tyrosine and tryptophan biosynthesis: 20, 23
- Oxidative Phosphorylation: 19, 60
- Alanine, aspartate and glutamate metabolism: 19, 30
- Ubiquinone and other terpenoid-quinone biosynthesis: 18, 27
- Lipopolysaccharide biosynthesis: 18, 15
- Pentose phosphate pathway: 18, 27
- Fatty acid elongation: 17, 10
- Pentose and glucuronate interconversions: 16, 20
- Nicotinate and nicotinamide metabolism: 16, 16
- Folate biosynthesis: 15, 10
- Histidine metabolism: 15, 17
- Pyruvate metabolism: 14, 23
- Terpenoid backbone biosynthesis: 13, 9
- Propanoate metabolism: 13, 17
- Inorganic Ion Transport and Metabolism: 13, 25
- Phenylalanine metabolism: 13, 16
- Galactose metabolism: 13, 11
- Starch and sucrose metabolism: 12, 12
- Vitamin B6 metabolism: 12, 12
- Pantothenate and CoA biosynthesis: 12, 10
- Amino sugar and nucleotide sugar metabolism: 12, 11
- Citrate cycle (TCA cycle): 11, 12
- Lipopolysaccharide Biosynthesis / Recycling: 10, 6
- Lysine biosynthesis: 10, 7
- Glyoxylate and dicarboxylate metabolism: 10, 24
- Benzoate degradation: 9, 11
- Riboflavin metabolism: 9, 6
- Alternate Carbon Metabolism: 9, 11
- Tyrosine metabolism: 9, 7
- Valine, leucine and isoleucine degradation: 9, 10
- Valine, leucine and isoleucine biosynthesis: 9, 8
- Glutathione metabolism: 8, 14
- Nitrogen metabolism: 8, 10
- Cofactor and Prosthetic Group Biosynthesis: 7, 9
- Peptidoglycan biosynthesis: 7, 4
- Thiamine metabolism: 7, 6
- One carbon pool by folate: 7, 5
- Fructose and mannose metabolism: 7, 9
- beta-Alanine metabolism: 6, 11
- Glycerolipid metabolism: 6, 19
- Streptomycin biosynthesis: 6, 4
- Transport, extracellular: 5, 5
- Sulfur metabolism: 5, 6
- Lysine degradation: 4, 4
- Methane metabolism: 4, 6
- Inositol phosphate metabolism: 4, 3
- Fatty Acid Degradation: 4, 10
- Biotin metabolism: 4, 6
- Taurine and hypotaurine metabolism: 3, 4
- Transport, Outer Membrane Porin: 3, 7
- Butanoate metabolism: 3, 4
- superpathway of chorismate metabolism: 3, 2
- Citric Acid Cycle: 3, 11
- D-Glutamine and D-glutamate metabolism: 3, 3
- Naphthalene degradation: 3, 1
- Biosynthesis of siderophore group nonribosomal peptides: 2, 3
- Cysteine Metabolism: 2, 3
- glycerol-3-phosphate to cytochrome bo oxidase electron transfer: 2, 3
- Lipid A-core biosynthesis (E. coli K-12): 2, 2
- Transport, Vacuolar: 2, 3
- Phosphonate and phosphinate metabolism: 2, 2
- catechol degradation to beta-ketoadipate: 2, 2
- Carbon fixation in photosynthetic organisms: 2, 6
- adenosylcobalamin biosynthesis II (aerobic): 2, 3
- D-Alanine metabolism: 2, 2
- aerobic respiration I (cytochrome c): 2, 10
- Synthesis and degradation of ketone bodies: 2, 4
- long-chain fatty acid activation: 2, 3
- Valine, leucine, and isoleucine metabolism: 2, 5
- S-adenosyl-L-methionine cycle I: 1, 2
- superpathway of (Kdo)2-lipid A biosynthesis: 1, 2
- (aminomethyl)phosphonate degradation: 1, 2
- Polycyclic aromatic hydrocarbon degradation: 1, 1
- spermine and spermidine degradation I: 1, 1
- Purine and Pyrimidine Biosynthesis: 1, 1
- Cyanoamino acid metabolism: 1, 2
- glycerol degradation I: 1, 1
- Butirosin and neomycin biosynthesis: 1, 2
- Teichoic acid biosynthesis: 1, 1
- superpathway of phospholipid biosynthesis I (bacteria): 1, 3
- Peptidoglycan Metabolism: 1, 1
- Lipoic acid metabolism: 1, 2
- L-idonate degradation: 1, 1
- superoxide radicals degradation: 1, 3
- choline-O-sulfate degradation: 1, 2
- TCA cycle VII (acetate-producers): 1, 2
- glucose and glucose-1-phosphate degradation: 1, 1
- Polyketide sugar unit biosynthesis: 1, 1
- Dioxin degradation: 1, 1
- Oxidoreduction of electron transfer metabolites: 1, 13
- rubber biosynthesis: 1, 1
- Alanine and Aspartate Metabolism: 1, 2
- glycerol degradation V: 1, 3
- heterolactic fermentation: 1, 1
- ATP biosynthesis: 1, 6
- Carbohydrates and related molecules: 1, 4
- superpathway of methylglyoxal degradation: 1, 3
- ophiobolin F biosynthesis: 1, 1
- enterobacterial common antigen biosynthesis: 1, 1
- Quinone Biosynthesis: 1, 1
- Selenocompound metabolism: 1, 1
- L-methionine salvage from L-homocysteine: 1, 1
- pyruvate to cytochrome bo oxidase electron transfer: 1, 2
- Methionine and cysteine metabolism: 1, 1
- L-valine degradation I: 1, 1
- Carbon fixation pathways in prokaryotes: 1, 9
- superpathway of cytosolic glycolysis (plants), pyruvate dehydrogenase and TCA cycle: 1, 2
- Channel-type facilitator: 1, 2
- trehalose biosynthesis I: 1, 1
- Inositol Metabolism: 1, 1
- Nucleotide Metabolism: 1, 1
- arsenic detoxification (mammals): 1, 2
- superpathway of histidine, purine, and pyrimidine biosynthesis: 1, 1
- Respiration: 1, 1
- sedoheptulose bisphosphate bypass: 1, 1
- pyruvate fermentation to ethanol II: 1, 1
- superpathway of purine nucleotides de novo biosynthesis II: 1, 1
- pentose phosphate pathway (oxidative branch) I: 1, 1
- Transport, periplasmatic: 1, 3
- Fatty acid activation: 1, 3
- Fatty acid synthesis: 1, 0
- L-leucine degradation I: 1, 0
- Lipids: 1, 0
- L-lysine biosynthesis I: 1, 0

Biomass reaction GramNegativeBiomass auto biomass: 35.5403 H2O + 40.1102 ATP + 0.00309647 NAD + 0.00309647 NADP + 0.00309647 CoA + 0.00309647 FAD + 0.00309647 Pyridoxal phosphate + 0.00309647 S-Adenosyl-L-methionine + 0.219088 L-Glutamate + 0.00309647 Heme + 0.00309647 Mn2+ + 0.50987 Glycine + 0.00309647 Zn2+ + 0.427934 L-Alanine + 0.135407 GTP + 0.285438 L-Lysine + 0.200831 L-Aspartate + 0.00309647 GSH + 0.00309647 Sulfate + 0.246697 L-Arginine + 0.0841036 CTP + 0.219088 L-Glutamine + 0.179456 L-Serine + 0.00309647 TPP + 0.00309647 Cu2+ + 0.127801 L-Methionine + 0.0908319 UTP + 0.00309647 Ca2+ + 0.0472019 L-Tryptophan + 0.154519 L-Phenylalanine + 0.120677 L-Tyrosine + 0.0761465 L-Cysteine + 0.00309647 Tetrahydrofolate + 0.00309647 Cl- + 0.375389 L-Leucine + 0.0131037 dATP + 0.00309647 Putrescine + 0.0792636 L-Histidine + 0.184355 L-Proline + 0.200831 L-Asparagine + 0.00309647 Co2+ + 0.352233 L-Valine + 0.211073 L-Threonine + 0.00309647 Calomide + 0.00309647 10-Formyltetrahydrofolate + 0.00309647 K+ + 0.00309647 Riboflavin + 0.0189347 dGTP + 0.00309647 Mg + 0.00309647 Spermidine + 0.241799 L-Isoleucine + 0.00309647 5-Methyltetrahydrofolate + 0.0189347 dCTP + 0.0131037 TTP + 0.00309647 Siroheme + 0.0250106 Bactoprenyl diphosphate + 0.00309647 Fe2+ + 0.00309647 fe3 + 0.00309647 ACP + 0.00309647 2-Demethylmenaquinone 8 + 0.0250106 core oligosaccharide lipid A + 0.00309647 Menaquinone 8 + 0.010648 phosphatidylethanolamine dioctadecanoyl + 0.010648 Phosphatidylglycerol dioctadecanoyl + 0.00309647 Ubiquinone-8 + 0.0250106 Peptidoglycan polymer (n subunits) + 0.010648 Diisoheptadecanoylphosphatidylethanolamine + 0.010648 Dianteisoheptadecanoylphosphatidylethanolamine + 0.010648 Diisoheptadecanoylphosphatidylglycerol + 0.010648 Dianteisoheptadecanoylphosphatidylglycerol + 0.010648 Stearoylcardiolipin (B. subtilis) + 0.010648 Isoheptadecanoylcardiolipin (B. subtilis) + 0.010648 Anteisoheptadecanoylcardiolipin (B. subtilis) + Protein biosynthesis + DNA replication + RNA transcription => 40 ADP + 39.9969 Phosphate + 0.484595 PPi + 40 H+ + 0.00309647 Dimethylbenzimidazole + 0.00309647 Cobinamide + Biomass + 0.00309647 apo-ACP + 0.0250106 Peptidoglycan polymer (n-1 subunits)